One subsystem of The Consensus Genome-Scale Metabolic Model of Yeast (SysBioChalmers/MESBcourse), a genome-scale metabolic model of an organism or community that the file does not name: 11 reactions and 8 genes.

- acetyl-CoA + ATP + bicarbonate => ADP + H+ + malonyl-CoA + phosphate in the cytoplasm. acetyl-CoA carboxylase, reaction (EC 6.3.4.14), encoded by COBRAProtein142 [BPL1] and COBRAProtein752 [ACC1].
- 8-amino-7-oxononanoate + S-adenosyl-L-methionine <=> 7,8-diaminononanoate + S-adenosyl-4-methylthio-2-oxobutanoate in the cytoplasm. adenosylmethionine-8-amino-7-oxononanoate transaminase (EC 2.6.1.62), encoded by COBRAProtein760 [BIO3].
- 7,8-diaminononanoate + ATP + CO2 <=> ADP + dethiobiotin + 3 H+ + phosphate in the cytoplasm. dethiobiotin synthase (EC 6.3.3.3), encoded by COBRAProtein759 [BIO4].
- dethiobiotin + polysulphur <=> biotin + 2 H+ in the cytoplasm. biotin synthase (EC 2.8.1.6), encoded by COBRAProtein383 [BIO2].
- ATP + biotin + H+ => biotinyl-5'-AMP + diphosphate in the cytoplasm. biotin-[acetyl-CoA-carboxylase] ligase (EC 6.3.4.-, 6.3.4.10, 6.3.4.11, 6.3.4.15, 6.3.4.9), encoded by COBRAProtein142 [BPL1]. PMID 9688262.
- acetyl-ACP + carboxyacetyl-ACP + H+ => CO2 + ACP1 + acetoacetyl-ACP in the mitochondrion. B-ketoacyl-ACP synthase (acetoacetyl-ACP) (EC 2.3.1.41), encoded by COBRAProtein269 [CEM1] and COBRAProtein551 [ACP1]. PMID 8412701.
- H+ + NADPH + acetoacetyl-ACP => NADP(+) + 3-hydroxybutanoyl-ACP in the mitochondrion. 3-oxoacyl-ACP reductase (3-hydroxybutanoyl-ACP) (EC 1.1.1.100), encoded by COBRAProtein528 [OAR1]. PMID 9388293.
- carboxyacetyl-ACP + H+ + butanoyl-ACP => CO2 + ACP1 + 3-oxo-hexanoyl-ACP in the mitochondrion. B-ketoacyl-ACP synthase (3-oxo-hexanoyl-ACP) (EC 2.3.1.41), encoded by COBRAProtein269 [CEM1] and COBRAProtein551 [ACP1]. PMID 8412701.
- H+ + NADPH + 3-oxo-hexanoyl-ACP => NADP(+) + 3-hydroxyhexanoyl-ACP in the mitochondrion. 3-oxoacyl-ACP reductase (3-hydroxyhexanoyl-ACP) (EC 1.1.1.100), encoded by COBRAProtein528 [OAR1]. PMID 9388293.
- carboxyacetyl-ACP + H+ + hexanoyl-ACP => CO2 + ACP1 + 3-oxo-octanoyl-ACP in the mitochondrion. B-ketoacyl-ACP synthase (3-oxo-octanoyl-ACP) (EC 2.3.1.41), encoded by COBRAProtein269 [CEM1] and COBRAProtein551 [ACP1]. PMID 8412701.
- H+ + NADPH + 3-oxo-octanoyl-ACP => NADP(+) + 3-hydroxyoctanoyl-ACP in the mitochondrion. 3-oxoacyl-ACP reductase (3-hydroxyoctanoyl-ACP) (EC 1.1.1.100), encoded by COBRAProtein528 [OAR1]. PMID 9388293.

Genes: COBRAProtein142, COBRAProtein752, COBRAProtein760, COBRAProtein383, COBRAProtein759, COBRAProtein269, COBRAProtein551, COBRAProtein528

Subsystem: Biotin metabolism